KBase model GCF_000023705.1: Fructose and mannose metabolism
Organism: Methylotenera mobilis JLW8
4 reactions and 6 genes.
The model file names no subsystems; reactions are grouped by the subsystem or pathway that their identifiers have in BiGG, VMH, KEGG or MetaCyc, so a group may be only a fragment of its pathway.

1. GDP-L-fucose:NADP+ 4-oxidoreductase (3,5-epimerizing) (rxn03962_c0), EC 1.1.1.271
   NADP + GDP-L-fucose ⇌ NADPH + H+ + GDP-4-dehydro-D-rhamnose  (cytosol)
   Genes: MMOL_RS05205

2. D-Mannose 6-phosphate 1,6-phosphomutase (rxn01329_c0), EC 5.4.2.8
   D-mannose-6-phosphate ⇌ D-Mannose1-phosphate  (cytosol)
   Genes: MMOL_RS05185 and MMOL_RS09040

3. GDP:D-mannose-1-phosphate guanylyltransferase (rxn00640_c0), EC 2.7.7.22
   GDP + D-Mannose1-phosphate ⇌ Phosphate + GDP-mannose  (cytosol)
   Genes: MMOL_RS09035 and MMOL_RS05195

4. GDP-mannose 4,6-hydro-lyase (GDP-4-dehydro-6-deoxy-D-mannose-forming) (rxn00642_c0), EC 4.2.1.47
   GDP-mannose → H2O + GDP-4-dehydro-D-rhamnose  (cytosol)
   Genes: MMOL_RS05200